kinetic_SCC_results (ankueken/SCC): genome-scale metabolic model of an organism or community that the file does not name
File kinetic_SCC_results.mat in the GitHub repository ankueken/SCC.

The model has 1474 reactions, 822 metabolites and 0 genes. Metabolites by compartment: unstated 671, extracellular space 68, cytosol 59, ex 24.
The model file names no subsystems; reactions are grouped by the subsystem or pathway that their identifiers have in BiGG, VMH, KEGG or MetaCyc, so a group may be only a fragment of its pathway.

Subsystems (reactions, genes):
- Transport: 1196, 0
- Reactions with no subsystem: 276, 0
- Oxidative Phosphorylation: 2, 0